One subsystem of AGORA2 Acinetobacter calcoaceticus ANC 3811, a genome-scale metabolic model of Acinetobacter calcoaceticus ANC 3811, version 2.01: 19 reactions and 36 genes.

1. 3-deoxy-D-arabino-heptulosonate 7-phosphate synthetase, EC 4.1.2.15
   D-Erythrose 4-phosphate + H2O + Phosphoenolpyruvate -> 2-Dehydro-3-deoxy-D-arabino-heptonate 7-phosphate + phosphate  (cytosol)
   Genes: (F935_RS05240 or F935_RS06840) and unknown genes
   MetaNetX MNXR1486

2. 3-dehydroquinate synthase, EC 4.2.3.4
   2-Dehydro-3-deoxy-D-arabino-heptonate 7-phosphate -> 3-Dehydroquinate + phosphate  (cytosol)
   Genes: WP_016139990.1 or F935_RS16890
   MetaNetX MNXR1594

3. 3-dehydroquinate dehydratase, irreversible, EC 4.2.1.10
   3-Dehydroquinate -> 3-Dehydroshikimate + H2O  (cytosol)
   Genes: F935_RS05365 or F935_RS04650 or WP_004791768.1
   MetaNetX MNXR55233

4. 3-Dehydroshikimate hydro-lyase, EC 4.2.1.118
   3-Dehydroshikimate -> Protocatechuate + H2O  (cytosol)
   Genes: WP_016137967.1 or F935_RS05370
   MetaNetX MNXR68718

5. shikimate dehydrogenase, EC 1.1.1.25
   3-Dehydroshikimate + H+ + NADPH <-> NADP+ + Shikimate  (cytosol)
   Genes: (F935_RS17395 or F935_RS05595) or WP_016138010.1 or WP_016140083.1
   MetaNetX MNXR55917

6. shikimate kinase, EC 2.7.1.71
   ATP + Shikimate -> ADP + H+ + Shikimate 5-phosphate  (cytosol)
   Genes: 1217690.3.3353_1.peg
   MetaNetX MNXR4842

7. 3-phosphoshikimate 1-carboxyvinyltransferase, EC 2.5.1.19
   Phosphoenolpyruvate + Shikimate 5-phosphate <-> 5-O-(1-Carboxyvinyl)-3-phosphoshikimate + phosphate  (cytosol)
   Genes: 1217690.3.604_23.peg
   MetaNetX MNXR4464

8. chorismate synthase, EC 4.2.3.5
   5-O-(1-Carboxyvinyl)-3-phosphoshikimate -> chorismate + phosphate  (cytosol)
   Genes: 1217690.3.1318_9.peg
   MetaNetX MNXR1160

9. chorismate mutase, EC 5.4.99.5
   chorismate -> Prephenate  (cytosol)
   Genes: 1217690.3.603_10_13.peg
   MetaNetX MNXR1159

10. L-arogenate:2-oxoglutarate aminotransferase, EC 2.6.1.57
   L-Arogenate + Oxaloacetate <-> L-aspartate + Prephenate  (cytosol)
   Genes: 1217690.3.1588_21.peg or 1217690.3.1618_21.peg or 1217690.3.1632_21.peg or 1217690.3.1724_21.peg or 1217690.3.2429_20.peg or 1217690.3.2836_21.peg or 1217690.3.2969_16.peg or 1217690.3.3107_21.peg or 1217690.3.3173_21.peg or 1217690.3.583_21.peg or 1217690.3.939_21.peg
   MetaNetX MNXR8691

11. prephenate dehydratase, EC 4.2.1.51
   H+ + Prephenate -> CO2 + H2O + keto-phenylpyruvate  (cytosol)
   Genes: 1217690.3.603_10_13.peg
   MetaNetX MNXR4404

12. Phenylalanine Transaminase, EC 2.6.1.1, 2.6.1.42, 2.6.1.5, 2.6.1.57, 2.6.1.58, 2.6.1.9
   2-Oxoglutarate + L-phenylalanine <-> L-glutamate + keto-phenylpyruvate  (cytosol)
   Genes: 1217690.3.1588_21.peg or 1217690.3.1618_21.peg or 1217690.3.1632_21.peg or 1217690.3.1724_21.peg or 1217690.3.2429_20.peg or 1217690.3.2836_21.peg or 1217690.3.2969_16.peg or 1217690.3.3107_21.peg or 1217690.3.3173_21.peg or 1217690.3.583_21.peg or 1217690.3.939_21.peg
   Rhea 25155; KEGG R00694; MetaNetX MNXR102631

13. Phenylpyruvate:Oxygen Oxidoreductase (Hydroxylating, Decarboxylating), EC 1.13.11.27
   O2 + keto-phenylpyruvate -> 2-Hydroxyphenylacetate + CO2  (cytosol)
   Genes: (WP_016139783.1 or F935_RS15725) or (F935_RS15725 or WP_016139783.1)
   Rhea 31110; KEGG R01372; MetaNetX MNXR103126

14. Phenylacetate Coenzyme A Ligase, EC 6.2.1.30
   ATP + CoA + phenylacetate -> AMP + phenylacetyl-CoA(4-) + Diphosphate  (cytosol)
   Genes: F935_RS09205
   Rhea 20959; KEGG R02539; MetaNetX MNXR102315

15. predicted multicomponent oxygenase/reductase subunit for phenylacetic acid degradation, EC 1.14.13.149
   H2O + O2 + phenylacetyl-CoA(4-) -> cis-dihydrodiol derivative of phenylacetyl-CoA  (cytosol)

16. Beta-ketoadipyl-CoA thiolase, EC 2.3.1.16
   CoA + cis-dihydrodiol derivative of phenylacetyl-CoA + H2O -> Acetyl-CoA + 3-hydroxyadipyl-CoA  (cytosol)

17. L-Phenylalanine Carboxy-Lyase, EC 4.1.1.28, 4.1.1.53
   H+ + L-phenylalanine -> CO2 + 2-phenylethanamine  (cytosol)
   Genes: WP_016139756.1 or F935_RS15560
   Rhea 19720; KEGG R00699; MetaNetX MNXR102650

18. L-Phenylalanine ammonia-lyase
   L-phenylalanine <-> trans-Cinnamate + Ammonium  (cytosol)
   Genes: WP_016139794.1 or F935_RS15785

19. Quinate:pyrroloquinoline-quinone 5-oxidoreductase, EC 1.1.99.25
   Pyrroloquinoline-quinone + Quinate -> 3-Dehydroquinate + Reduced pyrroloquinoline-quinone  (cytosol)
   Genes: F935_RS05380
   MetaNetX MNXR84091

Genes: 1217690.3.603_10_13.peg, 1217690.3.1318_9.peg, F935_RS05240, F935_RS06840, WP_016139990.1, F935_RS16890, F935_RS05365, F935_RS04650, WP_004791768.1, WP_016137967.1, F935_RS05370, 1217690.3.1588_21.peg, 1217690.3.1618_21.peg, 1217690.3.1632_21.peg, 1217690.3.1724_21.peg, 1217690.3.2429_20.peg, 1217690.3.2836_21.peg, 1217690.3.2969_16.peg, 1217690.3.3107_21.peg, 1217690.3.3173_21.peg, 1217690.3.583_21.peg, 1217690.3.939_21.peg, F935_RS09205, WP_016139756.1, F935_RS15560, WP_016139783.1, F935_RS15725, 1217690.3.604_23.peg, WP_016139794.1, F935_RS15785, F935_RS05380, F935_RS17395, F935_RS05595, WP_016138010.1, WP_016140083.1, 1217690.3.3353_1.peg

Subsystem: Phenylalanine metabolism